# Cardiolipin Biosynthesis CL(a-13:0/i-18:0/i-14:0/18:2(9Z,11Z))[rac] (SMP0574526)

Organism: Bos taurus
Category: Metabolite Pathway / Metabolic
Propagated by homology from SMP0460566

## Description
Cardiolipin (CL) is an important component of the inner mitochondrial membrane where it constitutes about 20% of the total lipid composition. It is essential for the optimal function of numerous enzymes that are involved in mitochondrial energy metabolism (Wikipedia). Cardiolipin biosynthesis occurs mainly in the mitochondria, but there also exists an alternative synthesis route for CDP-diacylglycerol that takes place in the endoplasmic reticulum. This second route may supplement this pathway. All membrane-localized enzymes are coloured dark green in the image. First, dihydroxyacetone phosphate (or glycerone phosphate) from glycolysis is used by the cytosolic enzyme glycerol-3-phosphate dehydrogenase [NAD(+)] to synthesize sn-glycerol 3-phosphate. Second, the mitochondrial outer membrane enzyme glycerol-3-phosphate acyltransferase esterifies an acyl-group to the sn-1 position of sn-glycerol 3-phosphate to form 1-acyl-sn-glycerol 3-phosphate (lysophosphatidic acid or LPA). Third, the enzyme 1-acyl-sn-glycerol-3-phosphate acyltransferase converts LPA into phosphatidic acid (PA or 1,2-diacyl-sn-glycerol 3-phosphate) by esterifying an acyl-group to the sn-2 position of the glycerol backbone. PA is then transferred to the inner mitochondrial membrane to continue cardiolipin synthesis. Fourth, magnesium-dependent phosphatidate cytidylyltransferase catalyzes the conversion of PA into CDP-diacylglycerol. Fifth, CDP-diacylglycerol--glycerol-3-phosphate 3-phosphatidyltransferase synthesizes phosphatidylglycerophosphate (PGP). Sixth, phosphatidylglycerophosphatase and protein-tyrosine phosphatase dephosphorylates PGP to form phosphatidylglycerol (PG). Last, cardiolipin synthase catalyzes the synthesis of cardiolipin by transferring a phosphatidyl group from a second CDP-diacylglycerol to PG. It requires a divalent metal cation cofactor.

## References
PMID 16305752, PMID 16276094, PMID 19393038